One subsystem of JX_bin_23_pep (JianfengLiu1/Biohydrogen_GEMs_iMeta), a genome-scale metabolic model of an organism or community that the file does not name: 6 reactions.
The model file names no subsystems; reactions are grouped by the subsystem or pathway that their identifiers have in BiGG, VMH, KEGG or MetaCyc, so a group may be only a fragment of its pathway.

1. Stearoyl CoA desaturase  n C180CoA   n C181CoA, EC 1.14.19.1
   H+ + NADPH + O2 + Stearoyl-CoA (n-C18:0CoA) -> 2 H2O + NADP+ + Octadecenoyl-CoA (n-C18:1CoA)  (cytosol)

2. Fatty acid synthase  n C100, EC 2.3.1.85
   3 H+ + Malonyl CoA + 2 NADPH + Octanoate (n-C8:0) -> CO2 + CoA + Decanoate (n-C10:0) + H2O + 2 NADP+  (cytosol)

3. Fatty acid synthase  n C120, EC 2.3.1.85
   Decanoate (n-C10:0) + 3 H+ + Malonyl CoA + 2 NADPH -> CO2 + CoA + Dodecanoate (n-C12:0) + H2O + 2 NADP+  (cytosol)

4. Fatty acid synthase  n C140, EC 2.3.1.85
   Dodecanoate (n-C12:0) + 3 H+ + Malonyl CoA + 2 NADPH -> CO2 + CoA + H2O + 2 NADP+ + Tetradecanoate (n-C14:0)  (cytosol)

5. Fatty acid oxidation (tetradecanoate)
   ATP + 7 CoA + 6 FAD + 6 H2O + 6 NAD+ + Tetradecanoate (n-C14:0) -> 7 Acetyl-CoA + AMP + 6 FADH2 + 6 H+ + 6 NADH + Diphosphate  (cytosol)

6. Fatty acid synthase  n C181
   4 H+ + Hexadecanoate (n-C16:0) + Malonyl CoA + 3 NADPH + O2 -> CO2 + CoA + 3 H2O + 3 NADP+ + Octadecenoate (n-C18:1)  (cytosol)

Subsystem: Fatty Acid Metabolism